One subsystem of AGORA2 Enterococcus faecalis EnGen0253, a genome-scale metabolic model of Enterococcus faecalis EnGen0253, version 2.01: 20 reactions and 30 genes.

1. ATP:erythritol 4-phosphotransferase
   ATP + Erythritol <-> ADP + D-Erythritol 4-phosphate  (cytosol)
   Genes: WP_002357138.1 or U9C_RS13595

2. Fucokinase, EC 2.7.1.52
   ATP + L-fucose -> ADP + L-Fucose 1-phosphate + H+  (cytosol)
   Genes: WP_002363177.1 or U9C_RS07470 or U9C_RS07350 or WP_002361246.1

3. Hexokinase (D-Mannose:ATP), EC 2.7.1.1, 2.7.1.7
   ATP + D-Mannose -> ADP + H+ + D-Mannose 6-phosphate  (cytosol)

4. Mannose-6-Phosphate Isomerase, EC 5.3.1.8
   D-Mannose 6-phosphate <-> D-Fructose 6-phosphate  (cytosol)
   Genes: WP_002359619.1 or U9C_RS15895

5. ADP:D-fructose-6-phosphate 1-phosphotransferase
   ADP + D-Fructose 6-phosphate <-> AMP + D-Fructose 1,6-bisphosphate + H+  (cytosol)
   Genes: U9C_RS18255 or WP_002365270.1

6. ITP:D-fructose-6-phosphate 1-phosphotransferase
   D-Fructose 6-phosphate + ITP(3-) <-> D-Fructose 1,6-bisphosphate + H+ + IDP(3-)  (cytosol)
   Genes: U9C_RS07575

7. mannitol-1-phosphate 5-dehydrogenase, EC 1.1.1.17
   D-Mannitol 1-phosphate + NAD+ <-> D-Fructose 6-phosphate + H+ + NADH  (cytosol)
   Genes: (WP_002355280.1 or U9C_RS06160) or (U9C_RS06160 or WP_002355280.1)

8. sorbitol-6-phosphate dehydrogenase, EC 1.1.1.140
   NAD+ + D-Sorbitol 6-phosphate <-> D-Fructose 6-phosphate + H+ + NADH  (cytosol)
   Genes: (U9C_RS03980 or WP_002379817.1) or (U9C_RS03980 or WP_002379817.1)

9. UTP:D-Fructose-6-Phosphate 1-Phosphotransferase
   D-Fructose 6-phosphate + UTP -> D-Fructose 1,6-bisphosphate + H+ + UDP  (cytosol)
   Genes: U9C_RS07575

10. Phosphomannomutase, EC 5.4.2.8
   D-Mannose 1-phosphate <-> D-Mannose 6-phosphate  (cytosol)
   Genes: U9C_RS15325

11. L-rhamnose isomerase, EC 5.3.1.14
   L-Rhamnose <-> L-Rhamnulose  (cytosol)
   Genes: (U9C_RS06265 or WP_002380031.1) or (WP_002380031.1 or U9C_RS06265)

12. rhamnulokinase, EC 2.7.1.5
   ATP + L-Rhamnulose -> ADP + H+ + L-Rhamnulose 1-phosphate  (cytosol)
   Genes: WP_002380030.1 or U9C_RS06260

13. Rhamnulose-1-phosphate aldolase, EC 4.1.2.19
   L-Rhamnulose 1-phosphate <-> Dihydroxyacetone phosphate + (S)-lactaldehyde  (cytosol)
   Genes: WP_002363003.1 or U9C_RS06270

14. D-Fructose 1-Phosphate D-Glyceraldehyde-3-Phosphate-Lyase, EC 4.1.2.13
   D-Fructose 1-phosphate <-> Dihydroxyacetone phosphate + D-Glyceraldehyde  (cytosol)
   Genes: U9C_RS10570

15. Triokinase, EC 2.7.1.28
   ATP + D-Glyceraldehyde -> ADP + Glyceraldehyde 3-phosphate + H+  (cytosol)
   Genes: WP_002356517.1 or U9C_RS16150

16. salicylaldehyde:NAD+ oxidoreductase
   H2O + NAD+ + Salicylaldehyde <-> 2 H+ + NADH + Salicylic acid, o-Hydroxybenzoic acid  (cytosol)
   Genes: U9C_RS10625 or WP_002381968.1

17. xylose isomerase, EC 5.3.1.5
   D-glucose <-> D-Fructose  (cytosol)
   Genes: U9C_RS11825 or WP_002365621.1

18. Hexokinase (D-Fructose:ATP), EC 2.7.1.1, 2.7.1.4
   ATP + D-Fructose -> ADP + D-Fructose 6-phosphate + H+  (cytosol)

19. Ketohexokinase, EC 2.7.1.3
   ATP + D-Fructose -> ADP + D-Fructose 1-phosphate + H+  (cytosol)
   Genes: U9C_RS04705

20. UTP:D-Tagatose 6-phosphate 1-phosphotransferase
   D-Tagatose 6-phosphate + UTP <-> H+ + D-Tagatose 1,6-biphosphate + UDP  (cytosol)
   Genes: U9C_RS07575

Subsystem: Fructose and mannose metabolism